shikimate degradation I in Enterobacter hormaechei
Subsystem of Enterobacter-Hormaechei (paromita98/RECONSTRUCTION-OF-GENOME-SCALE-METABOLIC-MODEL), a genome-scale metabolic model of Enterobacter hormaechei. It holds 3 reactions and 2 genes.

reaction | equation | compartment | EC | gene rule | PMID
Quinate:pyrroloquinoline-quinone 3-oxidoreductase | Pyrroloquinoline-quinone + Quinate → 5-Dehydroquinate + PQQH2 | cytosol | 1.1.5.8 | NZ_CP035385_1_2135399_2137690 or NZ_CP035385_1_769518_767149 | -
Shikimate:pyrroloquinoline-quinone 3-oxidoreductase | Pyrroloquinoline-quinone + Shikimate → PQQH2 + 3-Dehydroshikimate | cytosol | 1.1.5.8 | NZ_CP035385_1_2135399_2137690 or NZ_CP035385_1_769518_767149 | -
quinate:quinone 3-oxidoreductase | Quinate + C15602 → 5-Dehydroquinate + Reduced quinone | cytosol | 1.1.5.8 | NZ_CP035385_1_2135399_2137690 or NZ_CP035385_1_769518_767149 | -